Lactobacillus salivarius strain AH43348 (Tjmoutinho/Lactobacillus): Streptomycin biosynthesis
Organism: Ligilactobacillus salivarius
7 reactions and 8 genes.
The model file names no subsystems; reactions are grouped by the subsystem or pathway that their identifiers have in BiGG, VMH, KEGG or MetaCyc, so a group may be only a fragment of its pathway.

reaction | equation | compartment | EC | gene rule | PMID
rxn01675_c: dTTP:alpha-D-glucose-1-phosphate thymidylyltransferase | Glucose-1-phosphate + TTP <=> PPi + dTDPglucose | cytosol | 2.7.7.24 | 1624__SBML_DOTDSBML_DOT__peg_._1429 | -
rxn01997_c: dTDPglucose 4,6-hydro-lyase | dTDPglucose => H2O + dTDP-4-oxo-6-deoxy-D-glucose | cytosol | 4.2.1.46 | 1624__SBML_DOTDSBML_DOT__peg_._1427 | -
rxn02000_c: dTDP-4-dehydro-6-deoxy-D-glucose 3,5-epimerase | dTDP-4-oxo-6-deoxy-D-glucose <=> dTDP-4-oxo-L-rhamnose | cytosol | 5.1.3.13 | 1624__SBML_DOTDSBML_DOT__peg_._1428 | -
rxn02003_c: dTDP-6-deoxy-L-mannose:NADP+ 4-oxidoreductase | NADP + dTDP-rhamnose <=> NADPH + H+ + dTDP-4-oxo-L-rhamnose | cytosol | 1.1.1.133 | 1624__SBML_DOTDSBML_DOT__peg_._1426 or 1624__SBML_DOTDSBML_DOT__peg_._1426 | -
rxn00883_c: 1D-myo-Inositol 3-phosphate phosphohydrolase | H2O + Inositol 3-phosphate => Phosphate + L-Inositol | cytosol | 3.1.3.25 | 1624__SBML_DOTDSBML_DOT__peg_._309 | -
rxn01593_c: ATP:streptomycin 6-phosphotransferase | ATP + Streptomycin <=> ADP + Streptomycin 6-phosphate | cytosol | 2.7.1.72 | 1624__SBML_DOTDSBML_DOT__peg_._1501 or 1624__SBML_DOTDSBML_DOT__peg_._170 | -
rxn00216_c: ATP:D-glucose 6-phosphotransferase | ATP + D-Glucose <=> ADP + H+ + D-glucose-6-phosphate | cytosol | 2.7.1.1, 2.7.1.2 | 1624__SBML_DOTDSBML_DOT__peg_._207 | -

Genes: 1624__SBML_DOTDSBML_DOT__peg_._1428, 1624__SBML_DOTDSBML_DOT__peg_._1427, 1624__SBML_DOTDSBML_DOT__peg_._1429, 1624__SBML_DOTDSBML_DOT__peg_._309, 1624__SBML_DOTDSBML_DOT__peg_._1501, 1624__SBML_DOTDSBML_DOT__peg_._170, 1624__SBML_DOTDSBML_DOT__peg_._207, 1624__SBML_DOTDSBML_DOT__peg_._1426